Methylococcus_capsulatus_Bath-GEM_v1.0 (xinlia/BuildGEM): Glycine, serine and threonine metabolism
Organism: Methylococcus capsulatus str. Bath
6 reactions and 9 genes.
The model file names no subsystems; reactions are grouped by the subsystem or pathway that their identifiers have in BiGG, VMH, KEGG or MetaCyc, so a group may be only a fragment of its pathway.

1. Betaine-homocysteine S-methyltransferase (BHMT), EC 2.1.1.5
   betaine + homocysteine zwitterion <=> N,N-dimethylglycine zwitterion + L-methionine zwitterion  (cytosol)
   Genes: metH [MCA1545] or metE [MCA2260]

2. 2-Oxobutanoate dehydrogenase (OBDHc)
   2-oxobutanoate + CoA + NAD(+) => CO(2) + NADH(2-) + propionyl-CoA(4-)  (cytosol)
   Genes: aceE [MCA3000] and aceF [MCA3001] and lpdA [MCA3002]

3. Serine-pyruvate aminotransferase (irreversible), peroxisomal (SPTix), EC 2.6.1.51
   pyruvate + L-serine <=> L-alanine zwitterion + 3-hydroxypyruvate  (cytosol)
   Genes: MCA_RS06920 [MCA1406]

4. Glycine-cleavage complex (GCCa), EC 1.4.4.2
   glycine + H(+) + lipoylprotein => S(8)-aminomethyldihydrolipoylprotein + CO(2)  (cytosol)
   Genes: gcvPB [MCA0348] or gcvPA [MCA0349] Closed in the default model.

5. Glycine oxidase, perixosomal (GLYOp), EC 1.4.3.19, 1.4.3.3
   glycine + H2O + dioxygen => glyoxylate + hydrogen peroxide + Ammonium  (cytosol)
   Genes: MCA_RS06920 [MCA1406]

6. Serine--glyoxylate aminotransferase (SGAT), EC 2.6.1.45
   glyoxylate + L-serine => glycine + 3-hydroxypyruvate  (cytosol)
   Genes: MCA_RS06920 [MCA1406] or glyA [MCA1660]